Starch and sucrose metabolism in an organism or community that the file does not name
Subsystem of iBsu1103 (SophiaSantos/DesignOptimizationMicrobialCommunities), a genome-scale metabolic model of an organism or community that the file does not name. It holds 11 reactions.
The model file names no subsystems; reactions are grouped by the subsystem or pathway that their identifiers have in BiGG, VMH, KEGG or MetaCyc, so a group may be only a fragment of its pathway.

- H2O_H2O + Sucrose 6-phosphate ⇌ D-Glucose 6-phosphate + D-Fructose in the cytosol. Sucrose 6-phosphate fructohydrolase (EC 3.2.1.26), no gene assigned.
- H2O_H2O + Maltose 6'-phosphate ⇌ D-Glucose 6-phosphate + D-Glucose in the cytosol. Maltose-6'-phosphate 6-phosphoglucohydrolase (EC 3.2.1.122), no gene assigned.
- H2O_H2O + alpha,alpha'-Trehalose 6-phosphate ⇌ D-Glucose 6-phosphate + D-Glucose in the cytosol. alpha,alpha-Trehalose-6-phosphate phosphoglucohydrolase (EC 3.2.1.122, 3.2.1.93), no gene assigned.
- H2O_H2O + Maltose ⇌ 2 D-Glucose in the cytosol. alpha-D-Glucoside glucohydrolase (EC 3.2.1.20), no gene assigned.
- H2O_H2O + Maltotriose ⇌ Maltose + D-Glucose in the cytosol. Maltodextrin glucosidase (maltotriose) (EC 2.4.1.8, 3.2.1.20), no gene assigned.
- H+ + Maltose + Orthophosphate_HO4P ⇌ beta-D-Glucose 1-phosphate + D-Glucose in the cytosol. Maltose:orthophosphate 1-beta-D-glucosyltransferase (EC 2.4.1.8), no gene assigned.
- H+ + Orthophosphate_HO4P + alpha,alpha-Trehalose ⇌ beta-D-Glucose 1-phosphate + D-Glucose in the cytosol. alpha,alpha-Trehalose:orthophosphate beta-D-glucosyltransferase (EC 2.4.1.64), no gene assigned.
- beta-D-Glucose 1-phosphate ⇌ beta-D-Glucose 6-phosphate in the cytosol. beta-D-Glucose 1-phosphate 1,6-phosphomutase (EC 5.4.2.6), no gene assigned.
- H2O_H2O + Cellobiose ⇌ 2 D-Glucose in the cytosol. 1,4-beta-D-Glucan glucohydrolase (EC 3.2.1.21, 3.2.1.74), no gene assigned.
- CTP_C9H13N3O14P3 + D-Glucose 1-phosphate ⇌ Pyrophosphate_H2O7P2 + CDP-glucose_C15H23N3O16P2 in the cytosol. CTP:D-glucose-1-phosphate cytidylyltransferase (EC 2.7.7.33), no gene assigned.
- ATP_C10H13N5O13P3 + D-Glucose 1-phosphate ⇌ Pyrophosphate_H2O7P2 + ADP-glucose_C16H23N5O15P2 in the cytosol. ATP:alpha-D-glucose-1-phosphate adenyltransferase (EC 2.7.7.27), no gene assigned.